Transport, extracellular in an organism that the file does not name
Subsystem of Published model iVM679, a genome-scale metabolic model of an organism that the file does not name. It holds 34 reactions.
The model file names no subsystems; reactions are grouped by the subsystem or pathway that their identifiers have in BiGG, VMH, KEGG or MetaCyc, so a group may be only a fragment of its pathway.

1. Propionate Transport (PPAtr)
   h [cytoplasm] + ppa [cytoplasm] ⇌ h [extracellular] + ppa [extracellular]

2. 2-oxoglutarate reversible transport via symport (AKGt2r)
   akg [extracellular] + h [extracellular] ⇌ akg [cytoplasm] + h [cytoplasm]

3. o2 transport (diffusion) (O2t)
   o2 [extracellular] ⇌ o2 [cytoplasm]

4. acetaldehyde reversible transport (ACALDt)
   acald [extracellular] ⇌ acald [cytoplasm]

5. acetoacetate transport via proton symport (ACACt2)
   acac [extracellular] + h [extracellular] ⇌ acac [cytoplasm] + h [cytoplasm]

6. adenine transport in via proton symport (ADEt2)
   ade [extracellular] + h [extracellular] → ade [cytoplasm] + h [cytoplasm]

7. guanosine transport in via proton symport (GSNt2)
   gsn [extracellular] + h [extracellular] → gsn [cytoplasm] + h [cytoplasm]

8. L-proline reversible transport via proton symport (PROt2r)
   h [extracellular] + pro-L [extracellular] ⇌ h [cytoplasm] + pro-L [cytoplasm]

9. proline transporter (PROt4r)
   na1 [extracellular] + pro-L [extracellular] ⇌ na1 [cytoplasm] + pro-L [cytoplasm]

10. sodium proton antiporter (H:NA is 1:1) (NAt3_1)
   h [extracellular] + na1 [cytoplasm] ⇌ h [cytoplasm] + na1 [extracellular]

11. Alanine-Sodium symporter (ALAt4)
   ala-L [extracellular] + na1 [extracellular] → ala-L [cytoplasm] + na1 [cytoplasm]

12. nmntp (NMNTP)
   h [extracellular] + nmn [extracellular] → h [cytoplasm] + nmn [cytoplasm]

13. succinate transport via proton symport (SUCCt2r)
   h [extracellular] + succ [extracellular] ⇌ h [cytoplasm] + succ [cytoplasm]

14. ethanol reversible transport via proton symport (ETOHt2r)
   etoh [extracellular] + h [extracellular] ⇌ etoh [cytoplasm] + h [cytoplasm]

15. deoxyuridine transport in via proton symport (DURIt2)
   duri [extracellular] + h [extracellular] → duri [cytoplasm] + h [cytoplasm]

16. Guanine transport (GUAt)
   gua [extracellular] ⇌ gua [cytoplasm]

17. H2O transport via diffusion (H2Ot)
   h2o [extracellular] ⇌ h2o [cytoplasm]

18. phosphate reversible transport via symport (PIt2r)
   h [extracellular] + pi [extracellular] ⇌ h [cytoplasm] + pi [cytoplasm]

19. L-lysine reversible transport via proton symport (LYSt2r)
   h [extracellular] + lys-L [extracellular] ⇌ h [cytoplasm] + lys-L [cytoplasm]

20. D-glucose transport in via proton symport (GLCt2)
   glc-D [extracellular] + h [extracellular] → glc-D [cytoplasm] + h [cytoplasm]

21. oroatp (OROATP)
   h [extracellular] + orot [extracellular] → h [cytoplasm] + orot [cytoplasm]

22. deoxyadenosine transport in via proton symport (DADNt2)
   dad-2 [extracellular] + h [extracellular] → dad-2 [cytoplasm] + h [cytoplasm]

23. orntithine reversible transport in via proton symport (ORNt2r)
   h [extracellular] + orn [extracellular] ⇌ h [cytoplasm] + orn [cytoplasm]

24. CO2 transporter via diffusion (CO2t)
   co2 [extracellular] ⇌ co2 [cytoplasm]

25. formate transport via diffusion (FORt)
   for [extracellular] ⇌ for [cytoplasm]

26. ammonia reversible transport (NH4t)
   nh4 [extracellular] ⇌ nh4 [cytoplasm]

27. Urea transport via facilitate diffusion (UREAt)
   urea [extracellular] ⇌ urea [cytoplasm]

28. acetate reversible transport via proton symport (ACt2r)
   ac [extracellular] + h [extracellular] ⇌ ac [cytoplasm] + h [cytoplasm]

29. Hypoxanthine transport (HYXNt)
   hxan [extracellular] ⇌ hxan [cytoplasm]

30. L-alanine transport in via proton symport (ALAt2)
   ala-L [extracellular] + h [extracellular] → ala-L [cytoplasm] + h [cytoplasm]

31. uridine transport in via proton symport (URIt2)
   h [extracellular] + uri [extracellular] → h [cytoplasm] + uri [cytoplasm]

32. L-arganine reversible transport via proton symport (ARGt2r)
   arg-L [extracellular] + h [extracellular] ⇌ arg-L [cytoplasm] + h [cytoplasm]

33. pyruvate reversible transport via proton symport (PYRt2r)
   h [extracellular] + pyr [extracellular] ⇌ h [cytoplasm] + pyr [cytoplasm]

34. glycine transport in via proton symport (GLYt2)
   gly [extracellular] + h [extracellular] → gly [cytoplasm] + h [cytoplasm]